One subsystem of Lreu_ca_gp_0531 (Lactobacillus_reuteri_MM41A_GEM), a genome-scale metabolic model of Limosilactobacillus reuteri: 98 reactions and 39 genes.
The model file names no subsystems; reactions are grouped by the subsystem or pathway that their identifiers have in BiGG, VMH, KEGG or MetaCyc, so a group may be only a fragment of its pathway.

reaction | equation | compartment | EC | gene rule | PMID
1,2 diacylglycerol transport via flipping (periplasm to cytoplasm, n-C12:0) | 1,2-Diacyl-sn-glycerol (didodecanoyl, n-C12:0) [periplasm] -> 1,2-Diacyl-sn-glycerol (didodecanoyl, n-C12:0) [cytosol] | several | - | - | -
1,2 diacylglycerol transport via flipping (periplasm to cytoplasm, n-C14:0) | 1,2-Diacyl-sn-glycerol (ditetradecanoyl, n-C14:0) [periplasm] -> 1,2-Diacyl-sn-glycerol (ditetradecanoyl, n-C14:0) [cytosol] | several | - | - | -
1,2 diacylglycerol transport via flipping (periplasm to cytoplasm, n-C16:0) | 1,2-Diacyl-sn-glycerol (dihexadecanoyl, n-C16:0) [periplasm] -> 1,2-Diacyl-sn-glycerol (dihexadecanoyl, n-C16:0) [cytosol] | several | - | - | -
1,2 diacylglycerol transport via flipping (periplasm to cytoplasm, n-C18:0) | 1,2-Diacyl-sn-glycerol (dioctadecanoyl, n-C18:0) [periplasm] -> 1,2-Diacyl-sn-glycerol (dioctadecanoyl, n-C18:0) [cytosol] | several | - | - | -
1,2 diacylglycerol transport via flipping (periplasm to cytoplasm, n-C18:1) | 1,2-Diacyl-sn-glycerol (dioctadec-11-enoyl, n-C18:1) [periplasm] -> 1,2-Diacyl-sn-glycerol (dioctadec-11-enoyl, n-C18:1) [cytosol] | several | - | - | -
(R)-Propane-1,2-diol facilitated transport (periplasm) | (R)-Propane-1,2-diol [periplasm] <-> (R)-Propane-1,2-diol [cytosol] | several | - | - | -
1,3-propanediol transporter (facilitated diffusion, periplasm) | 1,3-Propanediol [periplasm] <-> 1,3-Propanediol [cytosol] | several | - | - | -
2-Acyl-sn-glycero-3-phosphoethanolamine (n-C12:0) transporter via facilitated diffusion (periplasm) | 2-Acyl-sn-glycero-3-phosphoethanolamine (n-C12:0) [periplasm] -> 2-Acyl-sn-glycero-3-phosphoethanolamine (n-C12:0) [cytosol] | several | - | - | -
2-Acyl-sn-glycero-3-phosphoethanolamine (n-C14:0) transporter via facilitated diffusion (periplasm) | 2-Acyl-sn-glycero-3-phosphoethanolamine (n-C14:0) [periplasm] -> 2-Acyl-sn-glycero-3-phosphoethanolamine (n-C14:0) [cytosol] | several | - | - | -
2-Acyl-sn-glycero-3-phosphoethanolamine (n-C14:1) transporter via facilitated diffusion (periplasm) | 2-Acyl-sn-glycero-3-phosphoethanolamine (n-C14:1) [periplasm] -> 2-Acyl-sn-glycero-3-phosphoethanolamine (n-C14:1) [cytosol] | several | - | - | -
2-Acyl-sn-glycero-3-phosphoethanolamine (n-C16:0) transporter via facilitated diffusion (periplasm) | 2-Acyl-sn-glycero-3-phosphoethanolamine (n-C16:0) [periplasm] -> 2-Acyl-sn-glycero-3-phosphoethanolamine (n-C16:0) [cytosol] | several | - | - | -
2-Acyl-sn-glycero-3-phosphoethanolamine (n-C16:1) transporter via facilitated diffusion (periplasm) | 2-Acyl-sn-glycero-3-phosphoethanolamine (n-C16:1) [periplasm] -> 2-Acyl-sn-glycero-3-phosphoethanolamine (n-C16:1) [cytosol] | several | - | - | -
2-Acyl-sn-glycero-3-phosphoethanolamine (n-C18:0) transporter via facilitated diffusion (periplasm) | 2-Acyl-sn-glycero-3-phosphoethanolamine (n-C18:0) [periplasm] -> 2-Acyl-sn-glycero-3-phosphoethanolamine (n-C18:0) [cytosol] | several | - | - | -
2-Acyl-sn-glycero-3-phosphoglycerol (n-C12:0) transporter via facilitated diffusion (periplasm) | 2-Acyl-sn-glycero-3-phosphoglycerol (n-C12:0) [periplasm] -> 2-Acyl-sn-glycero-3-phosphoglycerol (n-C12:0) [cytosol] | several | - | - | -
2-Acyl-sn-glycero-3-phosphoglycerol (n-C14:0) transporter via facilitated diffusion (periplasm) | 2-Acyl-sn-glycero-3-phosphoglycerol (n-C14:0) [periplasm] -> 2-Acyl-sn-glycero-3-phosphoglycerol (n-C14:0) [cytosol] | several | - | - | -
2-Acyl-sn-glycero-3-phosphoglycerol (n-C16:0) transporter via facilitated diffusion (periplasm) | 2-Acyl-sn-glycero-3-phosphoglycerol (n-C16:0) [periplasm] -> 2-Acyl-sn-glycero-3-phosphoglycerol (n-C16:0) [cytosol] | several | - | - | -
2-Acyl-sn-glycero-3-phosphoglycerol (n-C16:1) transporter via facilitated diffusion (periplasm) | 2-Acyl-sn-glycero-3-phosphoglycerol (n-C16:1) [periplasm] -> 2-Acyl-sn-glycero-3-phosphoglycerol (n-C16:1) [cytosol] | several | - | - | -
2-Acyl-sn-glycero-3-phosphoglycerol (n-C18:1) transporter via facilitated diffusion (periplasm) | 2-Acyl-sn-glycero-3-phosphoglycerol (n-C18:1) [periplasm] -> 2-Acyl-sn-glycero-3-phosphoglycerol (n-C18:1) [cytosol] | several | - | - | -
L-alanine transport via ABC system (periplasm) | L-Alanine [periplasm] + ATP [cytosol] + H2O [cytosol] -> ADP [cytosol] + L-Alanine [cytosol] + H+ [cytosol] + Phosphate [cytosol] | several | - | G_MBLCLPDI_01979 | -
L-alanine transport in via proton symport (periplasm) | L-Alanine [periplasm] + H+ [periplasm] -> L-Alanine [cytosol] + H+ [cytosol] | several | - | G_MBLCLPDI_01047 | -
L-arabinose transport via proton antiport (periplasm) | L-Arabinose [cytosol] + H+ [periplasm] -> L-Arabinose [periplasm] + H+ [cytosol] | several | - | G_MBLCLPDI_01759 or G_MBLCLPDI_01828 | -
L-arginine transport via ABC system (periplasm) | L-Arginine [periplasm] + ATP [cytosol] + H2O [cytosol] -> ADP [cytosol] + L-Arginine [cytosol] + H+ [cytosol] + Phosphate [cytosol] | several | 3.6.3.21 | G_MBLCLPDI_00104 or G_MBLCLPDI_00105 or G_MBLCLPDI_02018 | -
Arginine/ornithine antiporter (periplasm) | L-Arginine [periplasm] + Ornithine [cytosol] <-> L-Arginine [cytosol] + Ornithine [periplasm] | several | - | G_MBLCLPDI_01533 or G_MBLCLPDI_01993 | -
Ornithine transport via ABC system (periplasm) | ATP [cytosol] + H2O [cytosol] + Ornithine [periplasm] -> ADP [cytosol] + H+ [cytosol] + Ornithine [cytosol] + Phosphate [cytosol] | several | 3.6.3.21 | G_MBLCLPDI_00105 or G_MBLCLPDI_02018 | -
Putrescine/ornithine antiporter (periplasm) | Ornithine [cytosol] + Putrescine [periplasm] <-> Ornithine [periplasm] + Putrescine [cytosol] | several | - | - | -
L-aspartate transport via ABC system (periplasm) | L-Aspartate [periplasm] + ATP [cytosol] + H2O [cytosol] -> ADP [cytosol] + L-Aspartate [cytosol] + H+ [cytosol] + Phosphate [cytosol] | several | 3.6.3.21 | G_MBLCLPDI_00105 or G_MBLCLPDI_01668 | -
L-aspartate transport in via proton symport (periplasm) | L-Aspartate [periplasm] + H+ [periplasm] -> L-Aspartate [cytosol] + H+ [cytosol] | several | - | G_MBLCLPDI_01927 | -
Beta-alanine transport in via proton symport (periplasm) | Beta-Alanine [periplasm] + H+ [periplasm] -> Beta-Alanine [cytosol] + H+ [cytosol] | several | - | G_MBLCLPDI_01047 | -
Calcium transport via ABC system (periplasm) | ATP [cytosol] + Calcium [periplasm] + H2O [cytosol] -> ADP [cytosol] + Calcium [cytosol] + H+ [cytosol] + Phosphate [cytosol] | several | 3.6.3, 3.6.3.8 | G_MBLCLPDI_01805 | -
Catechol transport via diffusion   periplasm | Catechol [periplasm] <-> Catechol [cytosol] | several | - | - | -
Cadmium (Cd+2) transport out via proton antiport (periplasm) | Cadmium [cytosol] + H+ [periplasm] + Potassium [periplasm] -> Cadmium [periplasm] + H+ [cytosol] + Potassium [cytosol] | several | - | G_MBLCLPDI_00180 or G_MBLCLPDI_01664 | -
Cellobiose transport via PEPPyr PTS | Cellobiose [extracellular space] + Phosphoenolpyruvate [cytosol] -> 6pgg c [cytosol] + Pyruvate [cytosol] | several | - | G_MBLCLPDI_00506 and G_MBLCLPDI_01476 | -
L-Cysteinylglycine (Cys-Gly) transport via ABC system (periplasm) | ATP [cytosol] + Cys-Gly [periplasm] + H2O [cytosol] -> ADP [cytosol] + Cys-Gly [cytosol] + H+ [cytosol] + Phosphate [cytosol] | several | - | - | -
Choline transport via ABC system (periplasm) | ATP [cytosol] + Choline [periplasm] + H2O [cytosol] -> ADP [cytosol] + Choline [cytosol] + H+ [cytosol] + Phosphate [cytosol] | several | - | G_MBLCLPDI_00202 or G_MBLCLPDI_00203 | -
CO2 transporter via diffusion (periplasm) | CO2 [periplasm] <-> CO2 [cytosol] | several | - | unknown gene | -
Cobalt transport out via proton antiporter (periplasm) | Co2+ [cytosol] + H+ [periplasm] + Potassium [periplasm] -> Co2+ [periplasm] + H+ [cytosol] + Potassium [cytosol] | several | - | G_MBLCLPDI_00180 or G_MBLCLPDI_01664 | -
Copper transport via ABC system (periplasm) | ATP [cytosol] + Cu2+ [periplasm] + H2O [cytosol] -> ADP [cytosol] + Cu2+ [cytosol] + H+ [cytosol] + Phosphate [cytosol] | several | 3.6.3.4 | G_MBLCLPDI_00381 | -
D-alanine transport in via proton symport (periplasm) | D-Alanine [periplasm] + H+ [periplasm] -> D-Alanine [cytosol] + H+ [cytosol] | several | - | G_MBLCLPDI_01047 | -
Deoxy D ribose transport via proton symport periplasm | Deoxyribose [periplasm] + H+ [periplasm] <-> Deoxyribose [cytosol] + H+ [cytosol] | several | - | G_MBLCLPDI_00447 | -
D-serine transport in via proton symport (periplasm) | H+ [periplasm] + D-Serine [periplasm] -> H+ [cytosol] + D-Serine [cytosol] | several | - | G_MBLCLPDI_01047 | -
Iron(II) transport out via antiport (periplasm) | Fe2+ [cytosol] + H+ [periplasm] + Potassium [periplasm] -> Fe2+ [periplasm] + H+ [cytosol] + Potassium [cytosol] | several | - | G_MBLCLPDI_00180 or G_MBLCLPDI_01664 | -
D-fructuronate transport via proton symport, reversible (periplasm) | D-Fructuronate [periplasm] + H+ [periplasm] <-> D-Fructuronate [cytosol] + H+ [cytosol] | several | - | G_MBLCLPDI_00703 | -
D-galactose transport via ABC system (periplasm) | ATP [cytosol] + D-Galactose [periplasm] + H2O [cytosol] -> ADP [cytosol] + D-Galactose [cytosol] + H+ [cytosol] + Phosphate [cytosol] | several | 3.6.3.17 | G_MBLCLPDI_01978 | -
D-galacturonate transport via proton symport, reversible (periplasm) | D-Galacturonate [periplasm] + H+ [periplasm] <-> D-Galacturonate [cytosol] + H+ [cytosol] | several | - | - | -
D-gluconate transport via proton symport, reversible (periplasm) | D-Gluconate [periplasm] + H+ [periplasm] <-> D-Gluconate [cytosol] + H+ [cytosol] | several | - | G_MBLCLPDI_00703 | -
L-glutamate transport via ABC system (periplasm) | ATP [cytosol] + L-Glutamate [periplasm] + H2O [cytosol] -> ADP [cytosol] + L-Glutamate [cytosol] + H+ [cytosol] + Phosphate [cytosol] | several | 3.6.3.21 | G_MBLCLPDI_00105 or G_MBLCLPDI_01668 | -
L-glutamate transport via proton symport, reversible (periplasm) | L-Glutamate [periplasm] + H+ [periplasm] <-> L-Glutamate [cytosol] + H+ [cytosol] | several | - | G_MBLCLPDI_01927 | -
Glycine transport in via proton symport (periplasm) | Glycine [periplasm] + H+ [periplasm] -> Glycine [cytosol] + H+ [cytosol] | several | - | G_MBLCLPDI_01047 | -
Glutathione export via ABC system (cytoplasm to periplasm) | ATP [cytosol] + Reduced glutathione [cytosol] + H2O [cytosol] -> ADP [cytosol] + Reduced glutathione [periplasm] + H+ [cytosol] + Phosphate [cytosol] | several | - | G_MBLCLPDI_00557 and G_MBLCLPDI_00558 | -
H2O transport via diffusion (periplasm) | H2O [periplasm] <-> H2O [cytosol] | several | - | unknown gene | -
Hexanoate transport via proton symport, reversible (periplasm) | H+ [periplasm] + Hexanoate (n-C6:0) [periplasm] <-> H+ [cytosol] + Hexanoate (n-C6:0) [cytosol] | several | - | - | -
L-histidine transport via ABC system (periplasm) | ATP [cytosol] + H2O [cytosol] + L-Histidine [periplasm] -> ADP [cytosol] + H+ [cytosol] + L-Histidine [cytosol] + Phosphate [cytosol] | several | 3.6.3.21 | G_MBLCLPDI_00104 or G_MBLCLPDI_00105 or G_MBLCLPDI_01979 or G_MBLCLPDI_02018 | -
L-histidine reversible transport via proton symport (periplasm) | H+ [periplasm] + L-Histidine [periplasm] <-> H+ [cytosol] + L-Histidine [cytosol] | several | - | - | -
L-isoleucine transport via ABC system (periplasm) | ATP [cytosol] + H2O [cytosol] + L-Isoleucine [periplasm] -> ADP [cytosol] + H+ [cytosol] + L-Isoleucine [cytosol] + Phosphate [cytosol] | several | - | G_MBLCLPDI_00105 or G_MBLCLPDI_01397 | -
L-isoleucine reversible transport via proton symport (periplasm) | H+ [periplasm] + L-Isoleucine [periplasm] <-> H+ [cytosol] + L-Isoleucine [cytosol] | several | - | - | -
L-leucine transport via ABC system (periplasm) | ATP [cytosol] + H2O [cytosol] + L-Leucine [periplasm] -> ADP [cytosol] + H+ [cytosol] + L-Leucine [cytosol] + Phosphate [cytosol] | several | - | G_MBLCLPDI_00105 or G_MBLCLPDI_01397 or G_MBLCLPDI_01979 | -
L-lysine transport via ABC system (periplasm) | ATP [cytosol] + H2O [cytosol] + L-Lysine [periplasm] -> ADP [cytosol] + H+ [cytosol] + L-Lysine [cytosol] + Phosphate [cytosol] | several | 3.6.3.21 | G_MBLCLPDI_00104 or G_MBLCLPDI_00105 or G_MBLCLPDI_00566 or G_MBLCLPDI_02018 | -
L-lysine transport in via proton symport (periplasm) | H+ [periplasm] + L-Lysine [periplasm] -> H+ [cytosol] + L-Lysine [cytosol] | several | - | G_MBLCLPDI_01657 | -
Maltohexaose transport via ABC system (periplasm) | ATP [cytosol] + H2O [cytosol] + Maltohexaose [periplasm] -> ADP [cytosol] + H+ [cytosol] + Maltohexaose [cytosol] + Phosphate [cytosol] | several | - | G_MBLCLPDI_01568 | -
S-methylmethionine permease (periplasm) | H+ [periplasm] + S-Methyl-L-methionine [periplasm] -> H+ [cytosol] + S-Methyl-L-methionine [cytosol] | several | - | G_MBLCLPDI_01169 | -
Methanesulfonate transport via ABC system (periplasm) | ATP [cytosol] + H2O [cytosol] + Methanesulfonate [periplasm] -> ADP [cytosol] + H+ [cytosol] + Methanesulfonate [cytosol] + Phosphate [cytosol] | several | - | G_MBLCLPDI_01568 or G_MBLCLPDI_01829 or G_MBLCLPDI_01979 | -
Nickel transport out via antiport (periplasm) | H+ [periplasm] + Potassium [periplasm] + Nickel [cytosol] -> H+ [cytosol] + Potassium [cytosol] + Nickel [periplasm] | several | - | G_MBLCLPDI_00180 or G_MBLCLPDI_01664 | -
Nitrate transport via ABC system (periplasm) | ATP [cytosol] + H2O [cytosol] + Nitrate [periplasm] -> ADP [cytosol] + H+ [cytosol] + Nitrate [cytosol] + Phosphate [cytosol] | several | 3.6.3.26 | G_MBLCLPDI_01979 | -
Phosphatidate transport via ABC system (n-C12:0, periplasm) | ATP [cytosol] + H2O [cytosol] + 1,2-didodecanoyl-sn-glycerol 3-phosphate [cytosol] -> ADP [cytosol] + H+ [cytosol] + 1,2-didodecanoyl-sn-glycerol 3-phosphate [periplasm] + Phosphate [cytosol] | several | - | G_MBLCLPDI_00019 or G_MBLCLPDI_01846 | -
Phosphatidate transport via ABC system (n-C14:0, periplasm) | ATP [cytosol] + H2O [cytosol] + 1,2-ditetradecanoyl-sn-glycerol 3-phosphate [cytosol] -> ADP [cytosol] + H+ [cytosol] + 1,2-ditetradecanoyl-sn-glycerol 3-phosphate [periplasm] + Phosphate [cytosol] | several | - | G_MBLCLPDI_00019 or G_MBLCLPDI_01846 | -
Phosphatidate transport via ABC system (n-C16:0, periplasm) | ATP [cytosol] + H2O [cytosol] + 1,2-dihexadecanoyl-sn-glycerol 3-phosphate [cytosol] -> ADP [cytosol] + H+ [cytosol] + 1,2-dihexadecanoyl-sn-glycerol 3-phosphate [periplasm] + Phosphate [cytosol] | several | - | G_MBLCLPDI_00019 or G_MBLCLPDI_01846 | -
Phosphatidate transport via ABC system (n-C18:0, periplasm) | ATP [cytosol] + H2O [cytosol] + 1,2-dioctadecanoyl-sn-glycerol 3-phosphate [cytosol] -> ADP [cytosol] + H+ [cytosol] + 1,2-dioctadecanoyl-sn-glycerol 3-phosphate [periplasm] + Phosphate [cytosol] | several | - | G_MBLCLPDI_00019 or G_MBLCLPDI_01846 | -
Phosphatidate transport via ABC system (n-C18:1, periplasm) | ATP [cytosol] + H2O [cytosol] + 1,2-dioctadec-11-enoyl-sn-glycerol 3-phosphate [cytosol] -> ADP [cytosol] + H+ [cytosol] + 1,2-dioctadec-11-enoyl-sn-glycerol 3-phosphate [periplasm] + Phosphate [cytosol] | several | - | G_MBLCLPDI_00019 or G_MBLCLPDI_01846 | -
Phosphatidylethanolamine transport via ABC system (n-C12:0, periplasm) | ATP [cytosol] + H2O [cytosol] + Phosphatidylethanolamine (didodecanoyl, n-C12:0) [cytosol] -> ADP [cytosol] + H+ [cytosol] + Phosphatidylethanolamine (didodecanoyl, n-C12:0) [periplasm] + Phosphate [cytosol] | several | - | G_MBLCLPDI_00019 or G_MBLCLPDI_01846 or G_MBLCLPDI_01847 | -
Phosphatidylethanolamine transport via ABC system (n-C14:0, periplasm) | ATP [cytosol] + H2O [cytosol] + Phosphatidylethanolamine (ditetradecanoyl, n-C14:0) [cytosol] -> ADP [cytosol] + H+ [cytosol] + Phosphatidylethanolamine (ditetradecanoyl, n-C14:0) [periplasm] + Phosphate [cytosol] | several | - | G_MBLCLPDI_00019 or G_MBLCLPDI_01846 | -
Phosphatidylethanolamine transport via ABC system (n-C14:1, periplasm) | ATP [cytosol] + H2O [cytosol] + Phosphatidylethanolamine (ditetradec-7-enoyl, n-C14:1) [cytosol] -> ADP [cytosol] + H+ [cytosol] + Phosphatidylethanolamine (ditetradec-7-enoyl, n-C14:1) [periplasm] + Phosphate [cytosol] | several | - | G_MBLCLPDI_00019 or G_MBLCLPDI_01846 | -
Phosphatidylethanolamine transport via ABC system (n-C16:0, periplasm) | ATP [cytosol] + H2O [cytosol] + Phosphatidylethanolamine (dihexadecanoyl, n-C16:0) [cytosol] -> ADP [cytosol] + H+ [cytosol] + Phosphatidylethanolamine (dihexadecanoyl, n-C16:0) [periplasm] + Phosphate [cytosol] | several | - | G_MBLCLPDI_00019 or G_MBLCLPDI_01846 or G_MBLCLPDI_01847 | -
Phosphatidylethanolamine transport via ABC system (n-C16:1, periplasm) | ATP [cytosol] + H2O [cytosol] + Phosphatidylethanolamine (dihexadec-9enoyl, n-C16:1) [cytosol] -> ADP [cytosol] + H+ [cytosol] + Phosphatidylethanolamine (dihexadec-9enoyl, n-C16:1) [periplasm] + Phosphate [cytosol] | several | - | G_MBLCLPDI_00019 or G_MBLCLPDI_01846 or G_MBLCLPDI_01847 | -
Phosphatidylethanolamine transport via ABC system (n-C18:0, periplasm) | ATP [cytosol] + H2O [cytosol] + Phosphatidylethanolamine (dioctadecanoyl, n-C18:0) [cytosol] -> ADP [cytosol] + H+ [cytosol] + Phosphatidylethanolamine (dioctadecanoyl, n-C18:0) [periplasm] + Phosphate [cytosol] | several | - | G_MBLCLPDI_00019 or G_MBLCLPDI_01846 or G_MBLCLPDI_01847 | -
Phosphatidylglycerophosphate transport via ABC system (n-C12:0, periplasm) | ATP [cytosol] + H2O [cytosol] + Phosphatidylglycerophosphate (didodecanoyl, n-C12:0) [cytosol] -> ADP [cytosol] + H+ [cytosol] + Phosphatidylglycerophosphate (didodecanoyl, n-C12:0) [periplasm] + Phosphate [cytosol] | several | - | G_MBLCLPDI_00019 or G_MBLCLPDI_01846 or G_MBLCLPDI_01847 | -
Phosphatidylglycerophosphate transport via ABC system (n-C14:0, periplasm) | ATP [cytosol] + H2O [cytosol] + Phosphatidylglycerophosphate (ditetradecanoyl, n-C14:0) [cytosol] -> ADP [cytosol] + H+ [cytosol] + Phosphatidylglycerophosphate (ditetradecanoyl, n-C14:0) [periplasm] + Phosphate [cytosol] | several | - | G_MBLCLPDI_00019 or G_MBLCLPDI_01846 | -
Phosphatidylglycerophosphate transport via ABC system (n-C16:0, periplasm) | ATP [cytosol] + H2O [cytosol] + Phosphatidylglycerophosphate (dihexadecanoyl, n-C16:0) [cytosol] -> ADP [cytosol] + H+ [cytosol] + Phosphatidylglycerophosphate (dihexadecanoyl, n-C16:0) [periplasm] + Phosphate [cytosol] | several | - | G_MBLCLPDI_00019 or G_MBLCLPDI_01846 or G_MBLCLPDI_01847 | -
Phosphatidylglycerophosphate transport via ABC system (n-C16:1, periplasm) | ATP [cytosol] + H2O [cytosol] + Phosphatidylglycerophosphate (dihexadec-9-enoyl, n-C16:1) [cytosol] -> ADP [cytosol] + H+ [cytosol] + Phosphatidylglycerophosphate (dihexadec-9-enoyl, n-C16:1) [periplasm] + Phosphate [cytosol] | several | - | G_MBLCLPDI_00019 or G_MBLCLPDI_01846 or G_MBLCLPDI_01847 | -
Phosphatidylglycerophosphate transport via ABC system (n-C18:1, periplasm) | ATP [cytosol] + H2O [cytosol] + Phosphatidylglycerophosphate (dioctadec-11-enoyl, n-C18:1) [cytosol] -> ADP [cytosol] + H+ [cytosol] + Phosphatidylglycerophosphate (dioctadec-11-enoyl, n-C18:1) [periplasm] + Phosphate [cytosol] | several | - | G_MBLCLPDI_00019 or G_MBLCLPDI_01846 or G_MBLCLPDI_01847 | -
Putrescine transport via ABC system (periplasm) | ATP [cytosol] + H2O [cytosol] + Putrescine [periplasm] -> ADP [cytosol] + H+ [cytosol] + Phosphate [cytosol] + Putrescine [cytosol] | several | 3.6.3.31 | G_MBLCLPDI_01829 or G_MBLCLPDI_01979 | -
Pyruvate transport via sodium symport | Sodium [periplasm] + Pyruvate [periplasm] -> Sodium [cytosol] + Pyruvate [cytosol] | several | - | - | -
D-ribose transport via ABC system (periplasm) | ATP [cytosol] + H2O [cytosol] + D-Ribose [periplasm] -> ADP [cytosol] + H+ [cytosol] + Phosphate [cytosol] + D-Ribose [cytosol] | several | 3.6.3.17 | G_MBLCLPDI_01423 or G_MBLCLPDI_01978 | -
L-serine reversible transport via proton symport (periplasm) | H+ [periplasm] + L-Serine [periplasm] <-> H+ [cytosol] + L-Serine [cytosol] | several | - | - | -
Spermidine transport via ABC system (periplasm) | ATP [cytosol] + H2O [cytosol] + Spermidine [periplasm] -> ADP [cytosol] + H+ [cytosol] + Phosphate [cytosol] + Spermidine [cytosol] | several | 3.6.3.31 | G_MBLCLPDI_01979 | -
Uridine transport in via proton symport (periplasm) | H+ [periplasm] + Uridine [periplasm] <-> H+ [cytosol] + Uridine [cytosol] | several | - | - | -
L-valine transport via ABC system (periplasm) | ATP [cytosol] + H2O [cytosol] + L-Valine [periplasm] -> ADP [cytosol] + H+ [cytosol] + Phosphate [cytosol] + L-Valine [cytosol] | several | - | G_MBLCLPDI_00105 or G_MBLCLPDI_01397 | -
L-valine reversible transport via proton symport (periplasm) | H+ [periplasm] + L-Valine [periplasm] <-> H+ [cytosol] + L-Valine [cytosol] | several | - | - | -
Zinc transport out via antiport (periplasm) | H+ [periplasm] + Potassium [periplasm] + Zinc [cytosol] -> H+ [cytosol] + Potassium [cytosol] + Zinc [periplasm] | several | - | G_MBLCLPDI_00180 or G_MBLCLPDI_01664 | -
L-cysteine export via ABC system (cytoplasm to periplasm) | ATP [cytosol] + L-Cysteine [cytosol] + H2O [cytosol] -> ADP [cytosol] + L-Cysteine [periplasm] + H+ [cytosol] + Phosphate [cytosol] | several | 3.6.3.21 | G_MBLCLPDI_00557 and G_MBLCLPDI_00558 | -
L-cysteine uptake via ABC system (periplasm) | ATP [cytosol] + L-Cysteine [periplasm] + H2O [cytosol] -> ADP [cytosol] + L-Cysteine [cytosol] + H+ [cytosol] + Phosphate [cytosol] | several | 3.6.3.21 | G_MBLCLPDI_00321 and G_MBLCLPDI_00323 and G_MBLCLPDI_00566 | -
D-arabinose transport via proton symport (periplasm) | D Arabinose [periplasm] + H+ [periplasm] -> D Arabinose [cytosol] + H+ [cytosol] | several | - | - | -
D-arabinose transport via proton antiport (periplasm) | D Arabinose [cytosol] + H+ [periplasm] -> D Arabinose [periplasm] + H+ [cytosol] | several | - | G_MBLCLPDI_01759 or G_MBLCLPDI_01828 or G_MBLCLPDI_02014 | -
Lactose transport via proton aniport (periplasm) | H+ [periplasm] + Lactose [cytosol] -> H+ [cytosol] + Lactose [periplasm] | several | - | G_MBLCLPDI_01759 or G_MBLCLPDI_01828 | -
Lactose transport via proton symport (periplasm) | H+ [periplasm] + Lactose [periplasm] <-> H+ [cytosol] + Lactose [cytosol] | several | - | - | -
Melibiose transport in via symport (periplasm) | H+ [periplasm] + Melibiose [periplasm] -> H+ [cytosol] + Melibiose [cytosol] | several | - | G_MBLCLPDI_01924 | -
Melibiose transport in via antiport (periplasm) | H+ [periplasm] + Melibiose [cytosol] -> H+ [cytosol] + Melibiose [periplasm] | several | - | G_MBLCLPDI_01759 or G_MBLCLPDI_01828 | -
L-threonine transport via ABC system (periplasm) | ATP [cytosol] + H2O [cytosol] + L-Threonine [periplasm] -> ADP [cytosol] + H+ [cytosol] + Phosphate [cytosol] + L-Threonine [cytosol] | several | - | G_MBLCLPDI_01397 | -
L-threonine efflux transport via proton antiport (periplasm) | H+ [periplasm] + L-Threonine [cytosol] -> H+ [cytosol] + L-Threonine [periplasm] | several | - | G_MBLCLPDI_01006 | -

Subsystem: Transport, Inner Membrane